Results_151015_negative_control_0.25_iMM904_NADcorrected_1127_FTHFLm_YPD (tlawrence3/Tasmanian-Devil): Exchange and demand reactions
Organism: Saccharomyces cerevisiae S288C
86 reactions.

Boundary reactions, extracellular space, leaves the system: 2_Hydroxybutyrate; 2 methylbutyl acetate; 2_methylbutyraldehyde; 2 methyl 1 butanol; 2_methylpropanal; 2_phenylethanol; 3 Carboxy 3 hydroxy 4 methylpentanoate; S 3 Methyl 2 oxopentanoate; 4_Aminobutanoate; 4_Aminobenzoate; N N bisformyl dityrosine; Acetate; Acetaldehyde; Acetic_ester; 2_Oxoglutarate; L_Asparagine; R R 2 3 Butanediol; Citrate; CO2; L_Cysteine; dTTP; Ethanol; Formate; Fumarate; sn Glycero 3 phosphocholine; D Glucosamine 6 phosphate; Glycolaldehyde; L_Glutamine; Glyoxylate; Glycerol; Guanine; Hypoxanthine; isobutyl_acetate; isobutyl_alcohol; Indole 3 acetaldehyde; Indole 3 ethanol; L_Malate; Nicotinamide adenine dinucleotide phosphate; Oxaloacetate; Ornithine; Phenylacetaldehyde; Adenosine 3 5 bisphosphate; Phenethyl_acetate; Pyruvate; D_Sorbitol; Sulfite; Succinate; Thymine; tetradecanoate n C140; Urea; Xanthine.
Boundary reactions, extracellular space, both ways: Adenine; L_Alanine; L_Arginine; L_Aspartate; Choline; Cytosine; Fe2; D_Glucose; L_Glutamate; Glycine; Guanosine; H2O; H; L_Histidine; L_Isoleucine; L_Leucine; L_Lysine; L_Methionine; Nicotinate; Ammonium; O2; L_Phenylalanine; Phosphate; R Pantothenate; L_Proline; Riboflavin; L_Serine; Sulfate; Thiamin; L_Threonine; L_Tryptophan; L_Tyrosine; Uridine; L_Valine; Xanthosine.